One subsystem of AGORA2 Escherichia coli O26 H11 str CVM9952, a genome-scale metabolic model of Escherichia coli O26 H11 str CVM9952, version 2.01: 10 reactions and 7 genes.

1. acetyl-CoA C-acyltransferase (butanoyl-CoA) (r), EC 2.3.1.16
   Acetyl-CoA + Butanoyl-CoA <-> 3-Oxohexanoyl-CoA + Coenzyme A  (cytosol)
   Genes: (BD54_RS21880 or BD54_RS20425) or (BD54_RS21880 or BD54_RS20425 or BD54_RS12500)
   MetaNetX MNXR343

2. acetyl-CoA C-acyltransferase (hexanoyl-CoA) (r), EC 2.3.1.16
   Acetyl-CoA + Hexanoyl-CoA (n-C6:0CoA) <-> 3-Oxooctanoyl-CoA + Coenzyme A  (cytosol)
   Genes: BD54_RS21880 or BD54_RS20425
   MetaNetX MNXR344

3. acetyl-CoA C-acyltransferase (octanoyl-CoA) (r), EC 2.3.1.16
   Acetyl-CoA + Octanoyl-CoA (n-C8:0CoA) <-> 3-Oxodecanoyl-CoA + Coenzyme A  (cytosol)
   Genes: BD54_RS20425 or BD54_RS21880
   MetaNetX MNXR345

4. acetyl-CoA C-acyltransferase (decanoyl-CoA) (r), EC 2.3.1.16
   Acetyl-CoA + Decanoyl-CoA (n-C10:0CoA) <-> 3-Oxododecanoyl-CoA + Coenzyme A  (cytosol)
   Genes: BD54_RS20425 or BD54_RS21880
   MetaNetX MNXR346

5. acetyl-CoA C-acyltransferase (dodecanoyl-CoA) (r), EC 2.3.1.16
   Acetyl-CoA + Dodecanoyl-CoA (n-C12:0CoA) <-> 3-Oxotetradecanoyl-CoA + Coenzyme A  (cytosol)
   Genes: BD54_RS20425 or BD54_RS21880
   MetaNetX MNXR347

6. acetyl-CoA C-acyltransferase (tetradecanoyl-CoA) (r), EC 2.3.1.16
   Acetyl-CoA + Tetradecanoyl-CoA (n-C14:0CoA) <-> 3-oxopalmitoyl-CoA(4-) + Coenzyme A  (cytosol)
   Genes: BD54_RS21880 or BD54_RS20425
   MetaNetX MNXR348

7. Acetyl Coenzyme A Acp Transacylase, EC 2.3.1.38
   acyl carrier protein + Acetyl-CoA <-> Acetyl-ACP + Coenzyme A  (cytosol)
   Genes: BD54_RS24260 and BD54_RS24280
   MetaNetX MNXR35617

8. Butyrobetainyl-CoA conversion to crotonobetainyl-CoA
   gamma-butyrobetainyl-CoA + Nicotinamide adenine dinucleotide <-> crotonobetainyl-CoA + proton + Nicotinamide adenine dinucleotide - reduced  (cytosol)

9. crotonobetainyl-CoA: carnitine CoA transferase, EC 2.8.3.21
   L-Carnitine + crotonobetainyl-CoA <-> L-Carnitinyl-CoA + crotonobetaine  (cytosol)
   Genes: BD54_RS17655
   MetaNetX MNXR94174

10. Malonyl Coenzyme A-Acp Transacylase, EC 2.3.1.85
   acyl carrier protein + Malonyl-CoA <-> Coenzyme A + Malonyl-[acyl-carrier protein]  (cytosol)
   Genes: BD54_RS24265
   MetaNetX MNXR35619

Subsystem: Fatty acid oxidation